The Consensus Genome-Scale Metabolic Model of Yeast (hongzhonglu/digital_cell_course): Alanine, aspartate and glutamate metabolism
Organism: Saccharomyces cerevisiae S288C
17 reactions and 20 genes.

- 1-pyrroline-5-carboxylate + 2 H2O + NAD → H+ + L-glutamate + NADH in the mitochondrion. 1-pyrroline-5-carboxylate dehydrogenase (EC 1.2.1.88), encoded by PUT2. PMID 387737. rxnDirection curated (PR #227)
- L-glutamate + oxaloacetate → 2-oxoglutarate + L-aspartate in the mitochondrion. aspartate transaminase (EC 2.6.1.1), encoded by AAT1. PMID 1482685.
- 2-oxoglutarate + L-alanine ⇌ L-glutamate + pyruvate in the mitochondrion. L-alanine transaminase (EC 2.6.1.2), encoded by ALT1.
- 2-oxoglutarate + L-aspartate ⇌ L-glutamate + oxaloacetate in the peroxisome. aspartate transaminase (EC 2.6.1.1), encoded by AAT2. PMID 9288922.
- Threo-3-hydroxy-L-aspartate ⇌ ammonium + oxaloacetate in the cytoplasm. threo-3-hydroxy-L-aspartate ammonia-lyase (EC 4.3.1.16), encoded by SRY1. added after new annotation (PR #142)
- 2-oxoglutarate + L-aspartate ⇌ L-glutamate + oxaloacetate in the cytoplasm. aspartate transaminase (EC 2.6.1.1), encoded by AAT2. PMID 1859361.
- H+ + L-glutamate → carbon dioxide + gamma-aminobutyrate in the cytoplasm. glutamate decarboxylase (EC 4.1.1.15), encoded by GAD1. PMID 11031268.
- 2-oxoglutarate + gamma-aminobutyrate → L-glutamate + succinic semialdehyde in the cytoplasm. 4-aminobutyrate transaminase (EC 2.6.1.19), encoded by UGA1. PMID 10590462.
- ammonium + ATP + L-glutamate → ADP + H+ + L-glutamine + phosphate in the cytoplasm. glutamine synthetase (EC 6.3.1.2), encoded by GLN1. PMID 9611819.
- ATP + H2O + L-aspartate + L-glutamine → AMP + diphosphate + H+ + L-asparagine + L-glutamate in the cytoplasm. asparagine synthase (glutamine-hydrolysing) (EC 6.3.5.4), encoded by ASN2 or ASN1. PMID 9881155.
- 2-oxoglutarate + L-alanine ⇌ L-glutamate + pyruvate in the cytoplasm. L-Alanine:2-oxoglutarate aminotransferase (EC 2.6.1.2), encoded by ALT2. added after new annotation (PR #142)
- 2-oxoglutarate + H+ + L-glutamine + NADH → 2 L-glutamate + NAD in the cytoplasm. glutamate synthase (NADH2) (EC 1.4.1.14), encoded by GLT1. PMID 9657994.
- H2O + L-glutamine → ammonium + L-glutamate in the cytoplasm. glutaminase, encoded by SNO3 or SNO2. PMID 3309138.
- D-fructose 6-phosphate + L-glutamine → alpha-D-glucosamine 6-phosphate + L-glutamate in the cytoplasm. glutamine-fructose-6-phosphate transaminase (EC 2.6.1.16), encoded by YMR084W or GFA1. PMID 2656689. alternative MetaNetX ID MNXR124393 (PR #220)
- H2O + NADP(+) + succinic semialdehyde → 2 H+ + NADPH + succinate in the cytoplasm. succinate-semialdehyde dehydrogenase (NADP) (EC 1.2.1.16), encoded by UGA2. PMID 11031268.
- H2O + 2-Oxoglutaramate ⇌ 2-oxoglutarate + ammonium in the cytoplasm. Monoamide of a dicarboxylic acid amidohydrolase (EC 3.5.1.3), encoded by NIT3. added after new annotation (PR #142)
- 2-oxoglutarate + ammonium + H+ + NADPH → H2O + L-glutamate + NADP(+) in the cytoplasm. glutamate dehydrogenase (NADP) (EC 1.4.1.4), encoded by GDH3 or GDH1.

Genes: PUT2, UGA1, ASN2, ASN1, AAT2, AAT1, GAD1, GDH3, GDH1, GLT1, SNO3, SNO2, GLN1, YMR084W, GFA1, ALT1, UGA2, SRY1, ALT2, NIT3